One subsystem of AGORA2 Erysipelothrix rhusiopathiae str Fujisawa, a genome-scale metabolic model of Erysipelothrix rhusiopathiae str Fujisawa, version 2.01: 6 reactions.

1. Cobinamide adenyltransferase, EC 2.5.1.17
   ATP + Cobinamide + H+ ⇌ Adenosyl cobinamide + triphosphate(5-)  (cytosol)

2. Adenosyl cobinamide kinase, EC 2.7.1.156
   Adenosyl cobinamide + ATP → Adenosyl cobinamide phosphate + ADP + H+  (cytosol)

3. Adenosyl cobinamide phosphate guanyltransferase, EC 2.7.1.156
   Adenosyl cobinamide phosphate + GTP + H+ → Adenosine-GDP-cobinamide + Diphosphate  (cytosol)

4. Adenosylcobalamin 5-phosphate synthase, EC 3.1.3.73
   Adenosine-GDP-cobinamide + N1-(alpha-D-ribosyl)-5,6-dimethylbenzimidazole → Adenosylcobalamin + GMP + H+  (cytosol)

5. Oxygen Independent coproporphyrinogen-III oxidase, EC 1.3.99.22
   2 S-Adenosyl-L-methionine + Coproporphyrinogen III → 2 CO2 + 2 5-Deoxyadenosine + 2 L-methionine + Protoporphyrinogen IX  (cytosol)

6. alpha-ribazole 5-phosphate phosphatase, EC 3.1.3.-
   N1-(5-Phospho-alpha-D-ribosyl)-5,6-dimethylbenzimidazole + H2O → phosphate + N1-(alpha-D-ribosyl)-5,6-dimethylbenzimidazole  (cytosol)

Subsystem: Vitamin B12 metabolism